Cardiolipin Biosynthesis CL(10:0/12:0/i-12:0/i-12:0) (PW178466)

Organism: Homo sapiens
Category: Metabolic

Description:
Cardiolipin (CL) is an important component of the inner mitochondrial membrane where it constitutes about 20% of the total lipid composition. It is essential for the optimal function of numerous enzymes that are involved in mitochondrial energy metabolism (Wikipedia). Cardiolipin biosynthesis occurs mainly in the mitochondria, but there also exists an alternative synthesis route for CDP-diacylglycerol that takes place in the endoplasmic reticulum. This second route may supplement this pathway. All membrane-localized enzymes are coloured dark green in the image. First, dihydroxyacetone phosphate (or glycerone phosphate) from glycolysis is used by the cytosolic enzyme glycerol-3-phosphate dehydrogenase [NAD(+)] to synthesize sn-glycerol 3-phosphate. Second, the mitochondrial outer membrane enzyme glycerol-3-phosphate acyltransferase esterifies an acyl-group to the sn-1 position of sn-glycerol 3-phosphate to form 1-acyl-sn-glycerol 3-phosphate (lysophosphatidic acid or LPA). Third, the enzyme 1-acyl-sn-glycerol-3-phosphate acyltransferase converts LPA into phosphatidic acid (PA or 1,2-diacyl-sn-glycerol 3-phosphate) by esterifying an acyl-group to the sn-2 position of the glycerol backbone. PA is then transferred to the inner mitochondrial membrane to continue cardiolipin synthesis. Fourth, magnesium-dependent phosphatidate cytidylyltransferase catalyzes the conversion of PA into CDP-diacylglycerol. Fifth, CDP-diacylglycerol--glycerol-3-phosphate 3-phosphatidyltransferase synthesizes phosphatidylglycerophosphate (PGP). Sixth, phosphatidylglycerophosphatase and protein-tyrosine phosphatase dephosphorylates PGP to form phosphatidylglycerol (PG). Last, cardiolipin synthase catalyzes the synthesis of cardiolipin by transferring a phosphatidyl group from a second CDP-diacylglycerol to PG. It requires a divalent metal cation cofactor.

Reactions among these elements:
1. Dihydroxyacetone phosphate + NADH => Glycerol 3-phosphate + NAD; catalysed by Glycerol-3-phosphate dehydrogenase [NAD(+)], cytoplasmic (GPD1)
2. Decanoyl-CoA + Glycerol 3-phosphate => Coenzyme A + LysoPA(10:0/0:0); catalysed by Glycerol-3-phosphate acyltransferase (GPAM), glycerol-3-phosphate acyltransferase
3. LysoPA(10:0/0:0) + Lauroyl-CoA => Coenzyme A + PA(10:0/12:0); catalysed by 1-Acyl-sn-glycerol-3-phosphate acyltransferase epsilon

Proteins:
Glycerol-3-phosphate dehydrogenase [NAD(+)], cytoplasmic (GPD1, P21695); 1-Acyl-sn-glycerol-3-phosphate acyltransferase epsilon (AGPAT5, Q9NUQ2); Phosphatidate cytidylyltransferase 2 (CDS2, O95674); CDP-diacylglycerol--glycerol-3-phosphate 3-phosphatidyltransferase, mitochondrial (PGS1, Q32NB8); Phosphatidylglycerophosphatase and protein-tyrosine phosphatase 1 (PTPMT1, Q8WUK0); Cardiolipin synthase (CRLS1, Q9UJA2); Glycerol-3-phosphate acyltransferase

Genes in the diagram:
GPAM

Metabolites:
CDP-DG(10:0/12:0); CDP-DG(i-12:0/i-12:0); Coenzyme A; Cytidine monophosphate; Cytidine triphosphate; Decanoyl-CoA; Dihydroxyacetone phosphate; Glycerol 3-phosphate; Hydrogen Ion; Lauroyl-CoA; LysoPA(10:0/0:0); NAD; NADH; PA(10:0/12:0); PG(16:0/16:0); PGP(10:0/12:0); Phosphate; Pyrophosphate; Water

References:
PMID 16678169, PMID 21173190, PMID 22409430, PMID 16460752